A KEGG organism pathway
Organism: Vibrio sp. VB16 (Prokaryotes > Bacteria > other Gammaproteobacteria > Vibrio)
The steps and any description are KEGG's general ones. This genome's genes are matched to them by orthology.
Only part of this genome's gene assignments is listed here.

## Reactions
- L-Tyrosine => L-Tyrosyl-tRNA(Tyr). ATP + L-Tyrosine + tRNA(Tyr) <=> AMP + Diphosphate + L-Tyrosyl-tRNA(Tyr) (R02918, EC 6.1.1.1). Catalysed by tyrosyl-tRNA synthetase: tyrS (IUZ65_013515).
- L-Arginine => L-Arginyl-tRNA(Arg). ATP + L-Arginine + tRNA(Arg) <=> AMP + Diphosphate + L-Arginyl-tRNA(Arg) (R03646, EC 6.1.1.19). Catalysed by arginyl-tRNA synthetase: argS (IUZ65_011340).
- L-Asparagine => L-Asparaginyl-tRNA(Asn). ATP + L-Asparagine + tRNA(Asn) <=> AMP + Diphosphate + L-Asparaginyl-tRNA(Asn) (R03648, EC 6.1.1.22). Catalysed by asparaginyl-tRNA synthetase: asnS (IUZ65_007045).
- L-Cysteine => L-Cysteinyl-tRNA(Cys). ATP + L-Cysteine + tRNA(Cys) <=> AMP + Diphosphate + L-Cysteinyl-tRNA(Cys) (R03650, EC 6.1.1.16). Catalysed by cysteinyl-tRNA synthetase: cysS (IUZ65_010720).
- L-Glutamine => Glutaminyl-tRNA. ATP + L-Glutamine + tRNA(Gln) <=> AMP + Diphosphate + Glutaminyl-tRNA (R03652, EC 6.1.1.18). Catalysed by glutaminyl-tRNA synthetase: glnS (IUZ65_004260).
- Glycine => Glycyl-tRNA(Gly). ATP + Glycine + tRNA(Gly) <=> AMP + Diphosphate + Glycyl-tRNA(Gly) (R03654, EC 6.1.1.14). Catalysed by glycyl-tRNA synthetase alpha chain: glyQ (IUZ65_000075); glycyl-tRNA synthetase beta chain: glyS (IUZ65_000070).
- L-Isoleucine => L-Isoleucyl-tRNA(Ile). ATP + L-Isoleucine + tRNA(Ile) <=> AMP + Diphosphate + L-Isoleucyl-tRNA(Ile) (R03656, EC 6.1.1.5). Catalysed by isoleucyl-tRNA synthetase: ileS (IUZ65_013585).
- L-Leucine => L-Leucyl-tRNA. ATP + L-Leucine + tRNA(Leu) <=> AMP + Diphosphate + L-Leucyl-tRNA (R03657, EC 6.1.1.4). Catalysed by leucyl-tRNA synthetase: leuS (IUZ65_012705).
- L-Lysine => L-Lysyl-tRNA. ATP + L-Lysine + tRNA(Lys) <=> AMP + Diphosphate + L-Lysyl-tRNA (R03658, EC 6.1.1.6). Catalysed by lysyl-tRNA synthetase, class II: lysS (IUZ65_002500).
- L-Methionyl-tRNA + 10-Formyltetrahydrofolate <=> Tetrahydrofolate + N-Formylmethionyl-tRNA (R03940, EC 2.1.2.9). Catalysed by methionyl-tRNA formyltransferase: fmt (IUZ65_016430).
- L-Phenylalanine => L-Phenylalanyl-tRNA(Phe). ATP + L-Phenylalanine + tRNA(Phe) <=> AMP + Diphosphate + L-Phenylalanyl-tRNA(Phe) (R03660, EC 6.1.1.20). Catalysed by phenylalanyl-tRNA synthetase alpha chain: pheS (IUZ65_007775); phenylalanyl-tRNA synthetase beta chain: pheT (IUZ65_007780).
- L-Proline => L-Prolyl-tRNA(Pro). ATP + L-Proline + tRNA(Pro) <=> AMP + Diphosphate + L-Prolyl-tRNA(Pro) (R03661, EC 6.1.1.15). Catalysed by prolyl-tRNA synthetase: proS (IUZ65_012895).
- L-Serine => L-Seryl-tRNA(Ser). ATP + L-Serine + tRNA(Ser) <=> AMP + Diphosphate + L-Seryl-tRNA(Ser) (R03662, EC 6.1.1.11). Catalysed by seryl-tRNA synthetase: serS (IUZ65_005565).
- L-Threonine => L-Threonyl-tRNA(Thr). ATP + L-Threonine + tRNA(Thr) <=> AMP + Diphosphate + L-Threonyl-tRNA(Thr) (R03663, EC 6.1.1.3). Catalysed by threonyl-tRNA synthetase: thrS (IUZ65_007745).
- L-Tryptophan => L-Tryptophanyl-tRNA(Trp). ATP + L-Tryptophan + tRNA(Trp) <=> AMP + Diphosphate + L-Tryptophanyl-tRNA(Trp) (R03664, EC 6.1.1.2). Catalysed by tryptophanyl-tRNA synthetase: trpS (IUZ65_001200).
- L-Aspartate => L-Aspartyl-tRNA(Asp). tRNA(Asp) + L-Aspartate + ATP <=> L-Aspartyl-tRNA(Asp) + Diphosphate + AMP (R05577, EC 6.1.1.12). Catalysed by aspartyl-tRNA synthetase: aspS (IUZ65_010685).
- L-Glutamate => L-Glutamyl-tRNA(Glu). tRNA(Glu) + L-Glutamate + ATP <=> L-Glutamyl-tRNA(Glu) + Diphosphate + AMP (R05578, EC 6.1.1.17). Catalysed by glutamyl-tRNA synthetase: gltX (IUZ65_012495).
- L-Serine => L-Seryl-tRNA(Sec). ATP + L-Serine + tRNA(Sec) <=> AMP + Diphosphate + L-Seryl-tRNA(Sec) (R08218, EC 6.1.1.11). Catalysed by seryl-tRNA synthetase: serS.

## Other genes on the map
- IUZ65_013930: tRNA-Arg [K14219]
- IUZ65_000205: tRNA-His [K14226]

The pathway described above: Aminoacyl-tRNA biosynthesis - Vibrio sp. VB16
KEGG pathway viv00970
Class: Genetic Information Processing > Translation
